One subsystem of AGORA 1.03 Eubacterium eligens ATCC 27750, a genome-scale metabolic model of Eubacterium eligens ATCC 27750: 24 reactions and 19 genes.

reaction | equation | compartment | EC | gene rule | PMID
dihydroxy-acid dehydratase (2,3-dihydroxy-3-methylbutanoate) | (R)-2,3-Dihydroxy-3-methylbutanoate => 3-methyl-2-oxobutanoate + Water | cytosol | 4.2.1.9 | 515620.4.peg.2125 or 515620.4.peg.704 | -
3-methyl-2-oxobutanoate synthase | 3-Carboxy-3-hydroxy-4-methylpentanoate + Coenzyme A + proton <=> 3-methyl-2-oxobutanoate + Acetyl-CoA + Water | cytosol | - | 515620.4.peg.1153 or 515620.4.peg.2086 | -
2-oxoisovalerate dehydrogenase (acylating; 3-methyl-2-oxobutanoate) | 3-methyl-2-oxobutanoate + Coenzyme A + Nicotinamide adenine dinucleotide => carbon dioxide + isobutyryl-CoA(4-) + Nicotinamide adenine dinucleotide - reduced | cytosol | 1.2.1.25 | - | -
Valine Transaminase | 2-Oxoglutarate + L-valine <=> 3-methyl-2-oxobutanoate + L-glutamate(1-) | cytosol | 2.6.1.42, 2.6.1.6 | 515620.4.peg.1795 | -
Isoleucine Transaminase | 2-Oxoglutarate + L-isoleucine <=> 3-methyl-2-oxopentanoate + L-glutamate(1-) | cytosol | 2.6.1.42 | 515620.4.peg.1795 | -
2-oxoisovalerate dehydrogenase (acylating; 3-methyl-2-oxopentanoate) | 3-methyl-2-oxopentanoate + Coenzyme A + Nicotinamide adenine dinucleotide => 2-methylbutanoyl-CoA(4-) + carbon dioxide + Nicotinamide adenine dinucleotide - reduced | cytosol | 1.2.1, 1.2.1.25 | unknown gene | -
Leucine Transaminase | 2-Oxoglutarate + L-leucine <=> 4-methyl-2-oxopentanoate + L-glutamate(1-) | cytosol | 2.6.1.42, 2.6.1.6, 2.6.1.67 | 515620.4.peg.1795 | -
2-oxoisovalerate dehydrogenase (acylating; 4-methyl-2-oxopentaoate) | 4-methyl-2-oxopentanoate + Coenzyme A + Nicotinamide adenine dinucleotide <=> carbon dioxide + Isovaleryl-CoA + Nicotinamide adenine dinucleotide - reduced | cytosol | 1.2.1, 1.2.1.25 | unknown gene | -
3 hydroxyisobutyrate dehydrogenase | 3-hydroxy-2-methylpropanoate + Nicotinamide adenine dinucleotide => 2-methyl-3-oxopropanoate + proton + Nicotinamide adenine dinucleotide - reduced | cytosol | - | g.1895.peg.663 | -
3-isopropylmalate dehydrogenase (EC 1.1.1.85) | 3-Carboxy-2-hydroxy-4-methylpentanoate + Nicotinamide adenine dinucleotide <=> 3-Carboxy-4-methyl-2-oxopentanoate + proton + Nicotinamide adenine dinucleotide - reduced | cytosol | - | 515620.4.peg.703 | -
2-Oxo-4-methyl-3-carboxypentanoate decarboxylation | 3-Carboxy-4-methyl-2-oxopentanoate + proton => 4-methyl-2-oxopentanoate + carbon dioxide | cytosol | 1.1.1.85 | g.1895.peg.2429 | -
3-isopropylmalate dehydratase | 3-Carboxy-2-hydroxy-4-methylpentanoate <=> 2-Isopropylmaleate + Water | cytosol | 4.2.1.33 | 515620.4.peg.1291 or 515620.4.peg.1292 or 515620.4.peg.1293 | -
2-isopropylmalate hydratase | 2-Isopropylmaleate + Water <=> 3-Carboxy-3-hydroxy-4-methylpentanoate | cytosol | 4.2.1.33 | g.1895.peg.389 or (g.1895.peg.121 or g.1895.peg.70) or (g.1895.peg.389 and (g.1895.peg.121 or g.1895.peg.70)) | -
ketol-acid reductoisomerase (2,3-dihydroxy-3-methylbutanoate) | (R)-2,3-Dihydroxy-3-methylbutanoate + Nicotinamide adenine dinucleotide phosphate <=> (S)-2-Acetolactate + proton + Nicotinamide adenine dinucleotide phosphate - reduced | cytosol | 1.1.1.383, 1.1.1.86 | 515620.4.peg.1298 | -
2-Acetolactate pyruvate-lyase (carboxylating) | (S)-2-Acetolactate + Thiamine diphosphate <=> Hydroxy ethyl Thiamin diphosphate + pyruvate | cytosol | 2.2.1.6 | 515620.4.peg.1299 or 515620.4.peg.705 | -
(S)-2-Aceto-2-hydroxybutanoate pyruvate-lyase (carboxylating) | 2-Oxobutanoate + Hydroxy ethyl Thiamin diphosphate <=> (S)-2-Aceto-2-hydroxybutanoate + Thiamine diphosphate | cytosol | - | 515620.4.peg.1299 or 515620.4.peg.705 | -
(S)-2-Aceto-2-hydroxybutanoate isomerase | (S)-2-Aceto-2-hydroxybutanoate <=> (R)-3-Hydroxy-3-methyl-2-oxopentanoate | cytosol | - | g.1895.peg.658 or g.1895.peg.658 | -
(R)-2,3-Dihydroxy-3-methylpentanoate:NADP+ oxidoreductase | (R)-2,3-Dihydroxy-3-methylpentanoate + Nicotinamide adenine dinucleotide phosphate <=> (R)-3-Hydroxy-3-methyl-2-oxopentanoate + proton + Nicotinamide adenine dinucleotide phosphate - reduced | cytosol | - | g.1895.peg.658 or g.1895.peg.658 | -
ketol-acid reductoisomerase (2-Acetolactate) | (S)-2-Aceto-2-hydroxybutanoate + proton + Nicotinamide adenine dinucleotide phosphate - reduced <=> (R)-2,3-Dihydroxy-3-methylpentanoate + Nicotinamide adenine dinucleotide phosphate | cytosol | 1.1.1.86 | 515620.4.peg.1298 | -
Dihydroxy-acid dehydratase (2,3-dihydroxy-3-methylpentanoate) | (R)-2,3-Dihydroxy-3-methylpentanoate => 3-methyl-2-oxopentanoate + Water | cytosol | 4.2.1.9 | 515620.4.peg.2125 or 515620.4.peg.704 | -
pyruvatethiamin diphosphate acetaldehydetransferase | proton + pyruvate + Thiamine diphosphate => carbon dioxide + Hydroxy ethyl Thiamin diphosphate | cytosol | - | 515620.4.peg.1299 or 515620.4.peg.705 | -
(S)-2-Acetolactate isomerase | (S)-2-Acetolactate <=> 2-Oxo-3-hydroxyisovalerate | cytosol | - | g.1895.peg.658 | -
ketol-acid reductoisomerase (2,3-dihydroxy-3-methylbutanoate) | (R)-2,3-Dihydroxy-3-methylbutanoate + Nicotinamide adenine dinucleotide phosphate <=> 2-Oxo-3-hydroxyisovalerate + proton + Nicotinamide adenine dinucleotide phosphate - reduced | cytosol | - | 515620.4.peg.1298 | -
Methylmalonyl Coenzyme A Decarboxylase | proton + (S)-methylmalonyl-CoA(5-) => carbon dioxide + Propanoyl-CoA | cytosol | 4.1.1.41, 4.1.1.9 | g.1895.peg.2034 | -

Subsystem: Valine, leucine, and isoleucine metabolism